A KEGG organism pathway
Organism: Ammonicoccus fulvus (Prokaryotes > Bacteria > Actinomycetota > Ammonicoccus) (part 2 of 2)
Derived from the reference map by orthology, which does not show that the pathway is active here.

## Further reactions
- Acetate <=> Acetyl-CoA. ATP + Acetate + CoA <=> AMP + Diphosphate + Acetyl-CoA (R00235, EC 6.2.1.1). Catalysed by acetyl-CoA synthetase: acs (AADG42_04485).
- Propanoyl-CoA + Acetyl-CoA <=> 2-Methylacetoacetyl-CoA. Propanoyl-CoA + Acetyl-CoA <=> CoA + 2-Methylacetoacetyl-CoA (R00927, EC 2.3.1.16). Catalysed by acetyl-CoA acyltransferase: AADG42_00625.
- cis-beta-D-Glucosyl-2-hydroxycinnamate <=> cis-2-Hydroxycinnamate. cis-beta-D-Glucosyl-2-hydroxycinnamate + H2O <=> cis-2-Hydroxycinnamate + D-Glucose (R04998, EC 3.2.1.21). Catalysed by beta-glucosidase: AADG42_15440, AADG42_15750.
- Acetaldehyde <=> Acetate. Acetaldehyde + NADP+ + H2O <=> Acetate + NADPH + H+ (R00711, EC 1.2.1.-). Catalysed by aldehyde dehydrogenase: AADG42_17870.
- Malonyl-CoA <=> Dodecanoyl-[acyl-carrier protein]. Malonyl-CoA + Acetyl-CoA <=> Dodecanoyl-[acyl-carrier protein] (R11671). Catalysed by 3-oxoacyl-[acyl-carrier protein] reductase: fabG (AADG42_07630), AADG42_10490, AADG42_13460; [acyl-carrier-protein] S-malonyltransferase: AADG42_13060.
- Pyruvate <=> Phosphoenolpyruvate. ATP + Pyruvate <=> ADP + Phosphoenolpyruvate (R00200, EC 2.7.1.40). Catalysed by pyruvate kinase: pyk (AADG42_13585).
- Pyruvate <=> Acetyl-CoA. Pyruvate + CoA + NAD+ <=> Acetyl-CoA + CO2 + NADH + H+ (R00209, EC 1.2.1.104). Catalysed by pyruvate dehydrogenase E1 component: aceE (AADG42_12990); dihydrolipoyl dehydrogenase: lpdA; pyruvate dehydrogenase E2 component (dihydrolipoyllysine-residue acetyltransferase): sucB (AADG42_14160), sucB (AADG42_16040).
- Pyruvate <=> Acetyl-CoA. 2 Reduced ferredoxin + Acetyl-CoA + CO2 + 2 H+ <=> 2 Oxidized ferredoxin + Pyruvate + CoA (R01196, EC 1.2.7.1, 1.2.7.11). Catalysed by 2-oxoglutarate/2-oxoacid ferredoxin oxidoreductase subunit alpha: AADG42_16850; 2-oxoglutarate/2-oxoacid ferredoxin oxidoreductase subunit beta: AADG42_16855; pyruvate-ferredoxin/flavodoxin oxidoreductase: nifJ (AADG42_05435).
- Oxaloacetate <=> Phosphoenolpyruvate. GTP + Oxaloacetate <=> GDP + Phosphoenolpyruvate + CO2 (R00431, EC 4.1.1.32). Catalysed by phosphoenolpyruvate carboxykinase (GTP): AADG42_03870.
- Oxaloacetate <=> Phosphoenolpyruvate. ITP + Oxaloacetate <=> IDP + Phosphoenolpyruvate + CO2 (R00726, EC 4.1.1.32). Catalysed by phosphoenolpyruvate carboxykinase (GTP): AADG42_03870.
- L-Tyrosine <=> 3-(4-Hydroxyphenyl)pyruvate. L-Tyrosine + 2-Oxoglutarate <=> 3-(4-Hydroxyphenyl)pyruvate + L-Glutamate (R00734, EC 2.6.1.57, 2.6.1.9). Catalysed by histidinol-phosphate aminotransferase: hisC, AADG42_08980, cobC; aromatic-amino-acid transaminase: AADG42_04145.
- all-trans-Neurosporene <=> beta-Zeacarotene (R04801, EC 5.5.1.19). Catalysed by lycopene beta-cyclase: AADG42_02690.
- Isopentenyl diphosphate + Geranyl diphosphate <=> 2-cis,6-trans-Farnesyl diphosphate. Geranyl diphosphate + Isopentenyl diphosphate <=> 2-cis,6-trans-Farnesyl diphosphate + Diphosphate (R08528, EC 2.5.1.68). Catalysed by short-chain Z-isoprenyl diphosphate synthase: AADG42_14985.
- Dimethylallyl diphosphate <=> tRNA containing 6-isopentenyladenosine. Dimethylallyl diphosphate + tRNA adenine <=> Diphosphate + tRNA containing 6-isopentenyladenosine (R01122, EC 2.5.1.75). Catalysed by tRNA dimethylallyltransferase: miaA (AADG42_11785).
- Dimethylallyl diphosphate <=> 1-Hydroxy-2-methyl-2-butenyl 4-diphosphate. Dimethylallyl diphosphate + 2 Oxidized ferredoxin + H2O <=> 1-Hydroxy-2-methyl-2-butenyl 4-diphosphate + 2 Reduced ferredoxin + 2 H+ (R08210, EC 1.17.7.4). Catalysed by 4-hydroxy-3-methylbut-2-en-1-yl diphosphate reductase: AADG42_14895.
- L-Valine <=> 3-Methyl-2-oxobutanoic acid. L-Valine + Pyruvate <=> 3-Methyl-2-oxobutanoic acid + L-Alanine (R01215, EC 2.6.1.66). Catalysed by alanine-synthesizing transaminase: AADG42_00220.
- 2-Oxoglutarate <=> Succinyl-CoA. 2 Reduced ferredoxin + Succinyl-CoA + CO2 + 2 H+ <=> 2 Oxidized ferredoxin + 2-Oxoglutarate + CoA (R01197, EC 1.2.7.11, 1.2.7.3). Catalysed by 2-oxoglutarate/2-oxoacid ferredoxin oxidoreductase subunit alpha: AADG42_16850; 2-oxoglutarate/2-oxoacid ferredoxin oxidoreductase subunit beta: AADG42_16855.
- 2-Oxoglutarate <=> Succinyl-CoA. 2-Oxoglutarate + CoA + NAD+ <=> Succinyl-CoA + CO2 + NADH + H+ (R08549, EC 1.2.1.105). Catalysed by dihydrolipoyl dehydrogenase: lpdA; multifunctional 2-oxoglutarate metabolism enzyme: AADG42_08485.
- L-Glutamate <=> 2-Oxoglutarate. 2 L-Glutamate + NADP+ <=> L-Glutamine + 2-Oxoglutarate + NADPH + H+ (R00114, EC 1.4.1.13). Catalysed by glutamate synthase (NADPH) large chain: gltB (AADG42_08905); glutamate synthase (NADPH) small chain: AADG42_08910.
- L-Glutamate <=> L-Glutamyl 5-phosphate. ATP + L-Glutamate <=> ADP + L-Glutamyl 5-phosphate (R00239, EC 2.7.2.11). Catalysed by glutamate 5-kinase: proB (AADG42_06930).
- L-Glutamate <=> N-Acetyl-L-glutamate. Acetyl-CoA + L-Glutamate <=> CoA + N-Acetyl-L-glutamate (R00259, EC 2.3.1.1). Catalysed by glutamate N-acetyltransferase / amino-acid N-acetyltransferase: argJ (AADG42_12255); amino-acid N-acetyltransferase: argA (AADG42_17175).
- N-Acetyl-L-glutamate <=> N-Acetyl-L-glutamate 5-phosphate. ATP + N-Acetyl-L-glutamate <=> ADP + N-Acetyl-L-glutamate 5-phosphate (R02649, EC 2.7.2.8). Catalysed by acetylglutamate kinase: argB (AADG42_12250).
- Uroporphyrinogen I <=> Coproporphyrinogen I. Uroporphyrinogen I <=> Coproporphyrinogen I + 4 CO2 (R04972, EC 4.1.1.37). Catalysed by uroporphyrinogen decarboxylase: hemE.
- Coproporphyrinogen III <=> Coproporphyrin III. Coproporphyrinogen III + 3 Oxygen <=> Coproporphyrin III + 3 Hydrogen peroxide (R04178, EC 1.3.3.15). Catalysed by protoporphyrinogen/coproporphyrinogen III oxidase: hemG.
- Protoporphyrin <=> Magnesium protoporphyrin. ATP + Protoporphyrin + Magnesium cation + H2O <=> ADP + Orthophosphate + Magnesium protoporphyrin + 2 H+ (R03877, EC 6.6.1.1). Catalysed by magnesium chelatase subunit D: AADG42_04770; magnesium chelatase subunit I: AADG42_15685.
- Heme <=> Heme O. Heme + H2O + trans,trans-Farnesyl diphosphate <=> Heme O + Diphosphate (R07411, EC 2.5.1.141). Catalysed by heme o synthase: AADG42_13310.
- Heme O <=> Heme A. Heme O + H2O + 2 Acceptor <=> Heme A + 2 Reduced acceptor (R07412, EC 1.17.99.9). Catalysed by heme a synthase: AADG42_13280.
- 3-Phospho-D-glycerate <=> 3-Phospho-D-glyceroyl phosphate. ATP + 3-Phospho-D-glycerate <=> ADP + 3-Phospho-D-glyceroyl phosphate (R01512, EC 2.7.2.3). Catalysed by phosphoglycerate kinase: AADG42_13350.
- 3-Phospho-D-glycerate <=> 3-Phosphonooxypyruvate. 3-Phospho-D-glycerate + NAD+ <=> 3-Phosphonooxypyruvate + NADH + H+ (R01513, EC 1.1.1.95). Catalysed by D-3-phosphoglycerate dehydrogenase / 2-oxoglutarate reductase: serA (AADG42_08385).
- L-Serine <=> Pyruvate. L-Serine <=> Pyruvate + Ammonia (R00220, EC 4.3.1.17, 4.3.1.19). Catalysed by L-serine dehydratase: AADG42_13490; threonine dehydratase: ilvA (AADG42_14875).
- L-Serine <=> O-Phospho-L-serine. O-Phospho-L-serine + H2O <=> L-Serine + Orthophosphate (R00582, EC 3.1.3.3). Catalysed by phosphoserine phosphatase: serB (AADG42_00585).
- O-Phospho-L-serine <=> 3-Phosphonooxypyruvate. O-Phospho-L-serine + 2-Oxoglutarate <=> 3-Phosphonooxypyruvate + L-Glutamate (R04173, EC 2.6.1.52). Catalysed by phosphoserine aminotransferase: serC (AADG42_05560).
- L-Cystathionine <=> L-Homocysteine. L-Cystathionine + H2O <=> L-Homocysteine + Ammonia + Pyruvate (R01286, EC 4.4.1.13). Catalysed by cysteine-S-conjugate beta-lyase: AADG42_11020.
- L-Homocysteine <=> L-Methionine. 5-Methyltetrahydrofolate + L-Homocysteine <=> Tetrahydrofolate + L-Methionine (R00946, EC 2.1.1.13). Catalysed by 5-methyltetrahydrofolate--homocysteine methyltransferase: metH (AADG42_09665).
- 2-(2'-Methylthio)ethylmalic acid <=> 3-(2'-Methylthio)ethylmalic acid (R08620, EC 4.2.1.170). Catalysed by 3-isopropylmalate/(R)-2-methylmalate dehydratase large subunit: leuC.
- 2-Oxo-5-methylthiopentanoic acid <=> Homomethionine. 2-Oxo-5-methylthiopentanoic acid + L-Amino acid <=> Homomethionine + 2-Oxo acid (R08622, EC 2.6.1.-). Catalysed by branched-chain amino acid aminotransferase: AADG42_03050, AADG42_11170, AADG42_11975.
- L-Homocysteine <=> L-Methionine. 5-Methyltetrahydropteroyltri-L-glutamate + L-Homocysteine <=> Tetrahydropteroyltri-L-glutamate + L-Methionine (R04405, EC 2.1.1.14). Catalysed by 5-methyltetrahydropteroyltriglutamate--homocysteine methyltransferase: AADG42_01140.
- D-Glycerate <=> 2-Phospho-D-glycerate. D-Glycerate + ATP <=> 2-Phospho-D-glycerate + ADP (R08572, EC 2.7.1.165). Catalysed by glycerate 2-kinase: AADG42_11455, AADG42_14095.
- 2-Phospho-D-glycerate <=> Phosphoenolpyruvate. 2-Phospho-D-glycerate <=> Phosphoenolpyruvate + H2O (R00658, EC 4.2.1.11). Catalysed by enolase 1/2/3: eno (AADG42_15365).
- 2-Phospho-D-glycerate <=> 3-Phospho-D-glycerate (R01518, EC 5.4.2.11). Catalysed by 2,3-bisphosphoglycerate-dependent phosphoglycerate mutase: AADG42_05315.
- Ammonia <=> L-Glutamine. L-Glutamine + H2O <=> L-Glutamate + Ammonia (R00256, EC 3.5.1.2, 6.3.5.5). Catalysed by glutaminase: glsA (AADG42_10665); carbamoyl-phosphate synthase large subunit: carB; carbamoyl-phosphate synthase small subunit: carA; phosphoribosylformylglycinamidine synthase subunit PurQ / glutaminase: AADG42_01510.
- L-Proline <=> (S)-1-Pyrroline-5-carboxylate. L-Proline + NAD+ <=> (S)-1-Pyrroline-5-carboxylate + NADH + H+ (R01248, EC 1.5.1.2). Catalysed by pyrroline-5-carboxylate reductase: proC (AADG42_05000).
- L-Proline <=> (S)-1-Pyrroline-5-carboxylate. L-Proline + NADP+ <=> (S)-1-Pyrroline-5-carboxylate + NADPH + H+ (R01251, EC 1.5.1.2). Catalysed by pyrroline-5-carboxylate reductase: proC.
- L-Proline <=> (S)-1-Pyrroline-5-carboxylate. L-Proline + Quinone <=> (S)-1-Pyrroline-5-carboxylate + Hydroquinone (R01253, EC 1.5.5.2). Catalysed by RHH-type transcriptional regulator, proline utilization regulon repressor / proline dehydrogenase / delta 1-pyrroline-5-carboxylate dehydrogenase: AADG42_00690.
- ATP + Glycerol <=> ADP + sn-Glycerol 3-phosphate (R00847, EC 2.7.1.30). Catalysed by glycerol kinase: glpK (AADG42_07390).
- Links sn-Glycerol 3-phosphate and Glycerol. sn-Glycerol 3-phosphate + H2O <=> Glycerol + Orthophosphate (R00841, EC 3.1.3.21). Catalysed by glycerol-1-phosphatase: AADG42_12190.
- Phosphatidate <=> CDP-diacylglycerol. CTP + Phosphatidate <=> Diphosphate + CDP-diacylglycerol (R01799, EC 2.7.7.41). Catalysed by phosphatidate cytidylyltransferase: AADG42_07690.
- Phosphatidate <=> 1-Acyl-sn-glycerol 3-phosphate. Phosphatidate + CoA <=> 1-Acyl-sn-glycerol 3-phosphate + Acyl-CoA (R02241, EC 2.3.1.51). Catalysed by 1-acyl-sn-glycerol-3-phosphate acyltransferase: AADG42_09050, AADG42_09765, AADG42_13900, AADG42_13905, AADG42_18015.
- 1,2-Diacyl-sn-glycerol <=> Phosphatidate. ATP + 1,2-Diacyl-sn-glycerol <=> ADP + Phosphatidate (R02240, EC 2.7.1.107). Catalysed by diacylglycerol kinase (ATP): AADG42_12085.
- Links Triacylglycerol and 1,2-Diacyl-sn-glycerol. Triacylglycerol + CoA <=> 1,2-Diacyl-sn-glycerol + Acyl-CoA (R02251, EC 2.3.1.20). Catalysed by wax synthase / diacylglycerol O-acyltransferase: AADG42_08025.
- ADP <=> ATP. ATP + NDP <=> ADP + Nucleoside triphosphate (R00331, EC 2.7.4.6). Catalysed by nucleoside-diphosphate kinase: ndk (AADG42_06880).
- L-Ornithine <=> L-Glutamate 5-semialdehyde. L-Ornithine + 2-Oxoglutarate <=> L-Glutamate 5-semialdehyde + L-Glutamate (R00667, EC 2.6.1.13). Catalysed by ornithine--oxo-acid transaminase: rocD (AADG42_09420).
- L-Glutamate 5-semialdehyde <=> L-Glutamyl 5-phosphate. L-Glutamate 5-semialdehyde + Orthophosphate + NADP+ <=> L-Glutamyl 5-phosphate + NADPH + H+ (R03313, EC 1.2.1.41). Catalysed by glutamate-5-semialdehyde dehydrogenase: AADG42_06970.
- N-Acetyl-L-glutamate 5-semialdehyde <=> N-Acetyl-L-glutamate 5-phosphate. N-Acetyl-L-glutamate 5-semialdehyde + Orthophosphate + NADP+ <=> N-Acetyl-L-glutamate 5-phosphate + NADPH + H+ (R03443, EC 1.2.1.38). Catalysed by N-acetyl-gamma-glutamyl-phosphate reductase: argC (AADG42_12260).
- sn-Glycerol 3-phosphate <=> Glycerone phosphate. sn-Glycerol 3-phosphate + NAD+ <=> Glycerone phosphate + NADH + H+ (R00842, EC 1.1.1.94). Catalysed by glycerol-3-phosphate dehydrogenase (NAD(P)+): AADG42_11890.
- sn-Glycerol 3-phosphate <=> Glycerone phosphate. sn-Glycerol 3-phosphate + NADP+ <=> Glycerone phosphate + NADPH + H+ (R00844, EC 1.1.1.94). Catalysed by glycerol-3-phosphate dehydrogenase (NAD(P)+): AADG42_11890.
- sn-Glycerol 3-phosphate <=> Glycerone phosphate. sn-Glycerol 3-phosphate + FAD <=> Glycerone phosphate + FADH2 (R00848, EC 1.1.5.3). Catalysed by glycerol-3-phosphate dehydrogenase: AADG42_04425.
- D-Ribulose 5-phosphate <=> D-Xylulose 5-phosphate (R01529, EC 5.1.3.1). Catalysed by ribulose-phosphate 3-epimerase: rpe (AADG42_09630).
- 2-Polyprenyl-6-methoxy-1,4-benzoquinone <=> 2-Polyprenyl-3-methyl-6-methoxy-1,4-benzoquinone. 2-Polyprenyl-6-methoxy-1,4-benzoquinone + S-Adenosyl-L-methionine <=> 2-Polyprenyl-3-methyl-6-methoxy-1,4-benzoquinone + S-Adenosyl-L-homocysteine (R08774). Catalysed by demethylmenaquinone methyltransferase / 2-methoxy-6-polyprenyl-1,4-benzoquinol methylase: AADG42_17030.
- D-Fructose 1,6-bisphosphate <=> Glycerone phosphate + D-Glyceraldehyde 3-phosphate (R01068, EC 4.1.2.13). Catalysed by fructose-bisphosphate aldolase, class II: fbaA (AADG42_01430).
- D-Glyceraldehyde 3-phosphate <=> Glycerone phosphate (R01015, EC 5.3.1.1). Catalysed by triosephosphate isomerase (TIM): tpiA (AADG42_13345).
- D-Glyceraldehyde 3-phosphate <=> 3-Phospho-D-glyceroyl phosphate. D-Glyceraldehyde 3-phosphate + Orthophosphate + NAD+ <=> 3-Phospho-D-glyceroyl phosphate + NADH + H+ (R01061, EC 1.2.1.12). Catalysed by glyceraldehyde 3-phosphate dehydrogenase (phosphorylating): gap (AADG42_13355).
- D-Glyceraldehyde 3-phosphate + D-Fructose 6-phosphate <=> D-Erythrose 4-phosphate + D-Xylulose 5-phosphate. D-Fructose 6-phosphate + D-Glyceraldehyde 3-phosphate <=> D-Erythrose 4-phosphate + D-Xylulose 5-phosphate (R01067, EC 2.2.1.1). Catalysed by transketolase: tkt (AADG42_13315).
- D-Glyceraldehyde 3-phosphate + Sedoheptulose 7-phosphate <=> D-Xylulose 5-phosphate + D-Ribose 5-phosphate. Sedoheptulose 7-phosphate + D-Glyceraldehyde 3-phosphate <=> D-Ribose 5-phosphate + D-Xylulose 5-phosphate (R01641, EC 2.2.1.1). Catalysed by transketolase: tkt.
- D-Ribose 5-phosphate <=> 5-Phospho-alpha-D-ribose 1-diphosphate. ATP + D-Ribose 5-phosphate <=> AMP + 5-Phospho-alpha-D-ribose 1-diphosphate (R01049, EC 2.7.6.1). Catalysed by ribose-phosphate pyrophosphokinase: AADG42_05335, AADG42_15555.
- D-Ribose 5-phosphate <=> D-Ribulose 5-phosphate (R01056, EC 5.3.1.6). Catalysed by ribose 5-phosphate isomerase B: rpiB (AADG42_03590).
- D-Glyceraldehyde 3-phosphate + Sedoheptulose 7-phosphate <=> D-Erythrose 4-phosphate + D-Fructose 6-phosphate. Sedoheptulose 7-phosphate + D-Glyceraldehyde 3-phosphate <=> D-Erythrose 4-phosphate + D-Fructose 6-phosphate (R08575, EC 2.2.1.2). Catalysed by transaldolase: tal (AADG42_13320).
- D-Fructose 6-phosphate <=> D-Fructose 1,6-bisphosphate. D-Fructose 1,6-bisphosphate + H2O <=> D-Fructose 6-phosphate + Orthophosphate (R00762, EC 3.1.3.11). Catalysed by fructose-1,6-bisphosphatase I / sedoheptulose-1,7-bisphosphatase: AADG42_17735; fructose-1,6-bisphosphatase II: glpX (AADG42_10900).
- D-Fructose 6-phosphate <=> D-Fructose 1,6-bisphosphate. Diphosphate + D-Fructose 6-phosphate <=> Orthophosphate + D-Fructose 1,6-bisphosphate (R00764, EC 2.7.1.90). Catalysed by diphosphate-dependent phosphofructokinase: AADG42_11035.
- 2-Oxoadipate <=> Glutaryl-CoA. 2-Oxoadipate + CoA + NAD+ <=> Glutaryl-CoA + CO2 + NADH + H+ (R01933, EC 1.2.1.-). Catalysed by dihydrolipoyl dehydrogenase: lpdA.
- Glutaryl-CoA <=> Crotonoyl-CoA. Glutaryl-CoA + Electron-transferring flavoprotein <=> Crotonoyl-CoA + Reduced electron-transferring flavoprotein + CO2 (R02488, EC 1.3.8.6). Catalysed by glutaryl-CoA dehydrogenase: AADG42_16800.
- Indole <=> L-Tryptophan. L-Serine + Indole <=> L-Tryptophan + H2O (R00674, EC 4.2.1.20). Catalysed by tryptophan synthase alpha chain: trpA; tryptophan synthase beta chain: trpB.
- L-Arginine <=> L-Citrulline. L-Arginine + H2O <=> L-Citrulline + Ammonia (R00552, EC 3.5.3.6). Catalysed by arginine deiminase: AADG42_17595.
- Propanoyl-CoA <=> (S)-Methylmalonyl-CoA. ATP + Propanoyl-CoA + HCO3- <=> ADP + Orthophosphate + (S)-Methylmalonyl-CoA (R01859, EC 6.4.1.3). Catalysed by acetyl-CoA/propionyl-CoA/long-chain acyl-CoA carboxylase, biotin carboxylase, biotin carboxyl carrier protein: AADG42_06040; propionyl-CoA/long-chain acyl-CoA carboxylase carboxyl transferase subunit: AADG42_06115; acyl-CoA carboxylase epsilon subunit: AADG42_06110.
- Prephenate <=> 3-(4-Hydroxyphenyl)pyruvate. Prephenate + NAD+ <=> 3-(4-Hydroxyphenyl)pyruvate + CO2 + NADH + H+ (R01728, EC 1.3.1.12). Catalysed by prephenate dehydrogenase: AADG42_09735.
- Demethylphosphinothricin <=> N-Acetyldemethylphosphinothricin. Demethylphosphinothricin + Acetyl-CoA <=> N-Acetyldemethylphosphinothricin + CoA (R08871, EC 2.3.1.183). Catalysed by phosphinothricin acetyltransferase: AADG42_06525.
- N-Acetylphosphinothricin <=> L-Phosphinothricin. Acetyl-CoA + L-Phosphinothricin <=> CoA + N-Acetylphosphinothricin (R08938, EC 2.3.1.183). Catalysed by phosphinothricin acetyltransferase: AADG42_06525.
- Isocitrate <=> Oxalosuccinate. Isocitrate + NADP+ <=> Oxalosuccinate + NADPH + H+ (R01899, EC 1.1.1.42). Catalysed by isocitrate dehydrogenase: AADG42_14595.
- Oxalosuccinate <=> 2-Oxoglutarate. Oxalosuccinate <=> 2-Oxoglutarate + CO2 (R00268, EC 1.1.1.42). Catalysed by isocitrate dehydrogenase: AADG42_14595.
- (S)-Malate <=> Fumarate. (S)-Malate <=> Fumarate + H2O (R01082, EC 4.2.1.2). Catalysed by fumarate hydratase, class I: AADG42_18925; fumarate hydratase, class II: fumC (AADG42_12495).
- D-Glucose 1-phosphate <=> alpha-D-Glucose 6-phosphate (R00959, EC 5.4.2.2). Catalysed by phosphoglucomutase: pgm (AADG42_08745).
- alpha-D-Glucose 6-phosphate <=> beta-D-Glucose 6-phosphate (R02739, EC 5.1.3.15, 5.3.1.9). Catalysed by glucose-6-phosphate 1-epimerase: AADG42_00580; glucose-6-phosphate isomerase: pgi (AADG42_00210).
- beta-D-Glucose 6-phosphate <=> D-Glucono-1,5-lactone 6-phosphate. beta-D-Glucose 6-phosphate + NADP+ <=> D-Glucono-1,5-lactone 6-phosphate + NADPH + H+ (R02736, EC 1.1.1.363, 1.1.1.49). Catalysed by glucose-6-phosphate 1-dehydrogenase: AADG42_02850, AADG42_10755.
- D-Glucono-1,5-lactone 6-phosphate <=> 6-Phospho-D-gluconate. D-Glucono-1,5-lactone 6-phosphate + H2O <=> 6-Phospho-D-gluconate (R02035, EC 3.1.1.31). Catalysed by 6-phosphogluconolactonase: pgl (AADG42_13325).
- 6-Phospho-D-gluconate <=> D-Ribulose 5-phosphate. 6-Phospho-D-gluconate + NADP+ <=> D-Ribulose 5-phosphate + CO2 + NADPH + H+ (R01528, EC 1.1.1.44). Catalysed by 6-phosphogluconate dehydrogenase: gnd (AADG42_18315).
- 6-Phospho-D-gluconate <=> D-Ribulose 5-phosphate. 6-Phospho-D-gluconate + NAD+ <=> D-Ribulose 5-phosphate + CO2 + NADH + H+ (R10221, EC 1.1.1.343). Catalysed by 6-phosphogluconate dehydrogenase: gnd.
- beta-D-Glucose 6-phosphate <=> D-Glucono-1,5-lactone 6-phosphate. beta-D-Glucose 6-phosphate + NAD+ <=> D-Glucono-1,5-lactone 6-phosphate + NADH + H+ (R10907, EC 1.1.1.363). Catalysed by glucose-6-phosphate 1-dehydrogenase: AADG42_02850, AADG42_10755.
- alpha-D-Glucose 6-phosphate <=> beta-D-Fructose 6-phosphate (R02740, EC 5.3.1.9). Catalysed by glucose-6-phosphate isomerase: pgi.
- alpha-D-Glucose 6-phosphate <=> D-Fructose 6-phosphate (R13199, EC 5.3.1.9). Catalysed by glucose-6-phosphate isomerase: pgi.
- D-Glucose 1-phosphate <=> D-Glucose 6-phosphate (R08639, EC 5.4.2.2). Catalysed by phosphoglucomutase: pgm.
- D-Glucose 6-phosphate <=> D-Glucose. ATP + D-Glucose <=> ADP + D-Glucose 6-phosphate (R00299, EC 2.7.1.2). Catalysed by glucokinase: AADG42_07075.
- D-Gluconic acid <=> 6-Phospho-D-gluconate. ATP + D-Gluconic acid <=> ADP + 6-Phospho-D-gluconate (R01737, EC 2.7.1.12). Catalysed by gluconokinase: AADG42_02225, AADG42_06315.
- D-Glucose 6-phosphate <=> D-Fructose 6-phosphate (R00771, EC 5.3.1.9). Catalysed by glucose-6-phosphate isomerase: pgi.
- D-Glucose 6-phosphate <=> 1D-myo-Inositol 3-phosphate (R07324, EC 5.5.1.4). Catalysed by myo-inositol-1-phosphate synthase: AADG42_07210, AADG42_12775.
- 1D-myo-Inositol 3-phosphate <=> myo-Inositol. 1D-myo-Inositol 3-phosphate + H2O <=> myo-Inositol + Orthophosphate (R01187, EC 3.1.3.25). Catalysed by myo-inositol-1(or 4)-monophosphatase: AADG42_03305.
- Starch <=> D-Glucose 1-phosphate. Starch + Orthophosphate <=> Amylose + D-Glucose 1-phosphate (R02111, EC 2.4.1.1). Catalysed by glycogen phosphorylase: AADG42_08755, glgP (AADG42_08780); 4-alpha-glucanotransferase: malQ (AADG42_06300).
- Starch <=> Maltose + Dextrin. Starch <=> Dextrin + Maltose (R02112, EC 3.2.1.1). Catalysed by maltose alpha-D-glucosyltransferase / alpha-amylase: treS (AADG42_08770).
- Maltodextrin <=> Maltose. Maltodextrin + H2O <=> Maltose (R11262, EC 3.2.1.1). Catalysed by maltose alpha-D-glucosyltransferase / alpha-amylase: treS.
- alpha,alpha-Trehalose <=> D-Glucose. alpha,alpha-Trehalose + Orthophosphate <=> D-Glucose + beta-D-Glucose 1-phosphate (R02727, EC 2.4.1.64). Catalysed by alpha,alpha-trehalose phosphorylase: AADG42_05230.
- L-Homoserine <=> O-Succinyl-L-homoserine. Succinyl-CoA + L-Homoserine <=> CoA + O-Succinyl-L-homoserine (R01777, EC 2.3.1.46). Catalysed by homoserine O-acetyltransferase/O-succinyltransferase: AADG42_10285.
- O-Succinyl-L-homoserine <=> Succinate + L-Cystathionine. O-Succinyl-L-homoserine + L-Cysteine <=> L-Cystathionine + Succinate (R03260, EC 2.5.1.48). Catalysed by cystathionine gamma-synthase: metB (AADG42_09425).
- Succinate <=> Succinyl-CoA. ATP + Succinate + CoA <=> ADP + Orthophosphate + Succinyl-CoA (R00405, EC 6.2.1.5). Catalysed by succinyl-CoA synthetase alpha subunit: sucD (AADG42_16090); succinyl-CoA synthetase beta subunit: sucC (AADG42_16095).
- Succinate <=> Fumarate. Quinone + Succinate <=> Hydroquinone + Fumarate (R02164, EC 1.3.5.1). Catalysed by succinate dehydrogenase flavoprotein subunit: AADG42_12570, AADG42_15545; succinate dehydrogenase iron-sulfur subunit: AADG42_12565, AADG42_15540; succinate dehydrogenase cytochrome b subunit: AADG42_12575, AADG42_15550.
- L-Threonine <=> Glycine. L-Threonine <=> Glycine + Acetaldehyde (R00751, EC 4.1.2.48). Catalysed by threonine aldolase: AADG42_13880.
- L-Threonine <=> 2-Oxobutanoate. L-Threonine <=> 2-Oxobutanoate + Ammonia (R00996, EC 4.3.1.19). Catalysed by threonine dehydratase: ilvA.
- Penicillin <=> 6-Aminopenicillanate. Penicillin + H2O <=> Carboxylate + 6-Aminopenicillanate (R02170, EC 3.5.1.11). Catalysed by penicillin G amidase: AADG42_05690.
- Fe-coproporphyrin III <=> Coproporphyrin III. Fe-coproporphyrin III + 2 H+ <=> Coproporphyrin III + Fe2+ (R11329, EC 4.99.1.9). Catalysed by protoporphyrin/coproporphyrin ferrochelatase: AADG42_11460.
- Aminofructose 6-phosphate <=> Iminoerythrose 4-phosphate. Aminofructose 6-phosphate + D-Ribose 5-phosphate <=> Iminoerythrose 4-phosphate + Sedoheptulose 7-phosphate (R06590, EC 2.2.1.1). Catalysed by transketolase: tkt.
- AMP <=> ADP. ATP + AMP <=> 2 ADP (R00127, EC 2.7.4.3). Catalysed by adenylate kinase: AADG42_16585.
- IMP <=> 1-(5'-Phosphoribosyl)-5-formamido-4-imidazolecarboxamide. IMP + H2O <=> 1-(5'-Phosphoribosyl)-5-formamido-4-imidazolecarboxamide (R01127, EC 3.5.4.10). Catalysed by phosphoribosylaminoimidazolecarboxamide formyltransferase / IMP cyclohydrolase: purH (AADG42_16070).
- IMP <=> Xanthosine 5'-phosphate. IMP + NAD+ + H2O <=> Xanthosine 5'-phosphate + NADH + H+ (R01130, EC 1.1.1.205). Catalysed by IMP dehydrogenase: AADG42_16185, guaB (AADG42_16190).
- Xanthosine 5'-phosphate <=> Xanthine. Xanthosine 5'-phosphate + Diphosphate <=> Xanthine + 5-Phospho-alpha-D-ribose 1-diphosphate (R02142, EC 2.4.2.8). Catalysed by hypoxanthine phosphoribosyltransferase: hpt (AADG42_04720).
- Xanthosine 5'-phosphate <=> Xanthosine. Xanthosine 5'-phosphate + H2O <=> Xanthosine + Orthophosphate (R02719, EC 3.1.3.5). Catalysed by 5'-nucleotidase: AADG42_00115.
- Xanthosine <=> Xanthine. Xanthosine + Orthophosphate <=> Xanthine + alpha-D-Ribose 1-phosphate (R02297, EC 2.4.2.1). Catalysed by purine-nucleoside phosphorylase: AADG42_06015.
- L-Asparagine <=> L-Aspartate. L-Asparagine + H2O <=> L-Aspartate + Ammonia (R00485, EC 3.5.1.1). Catalysed by L-asparaginase / beta-aspartyl-peptidase: AADG42_17640.
- Sulfate <=> Adenylyl sulfate. ATP + Sulfate <=> Diphosphate + Adenylyl sulfate (R00529, EC 2.7.7.4). Catalysed by sulfate adenylyltransferase subunit 1: AADG42_10955; sulfate adenylyltransferase subunit 2: cysD (AADG42_10960).
- N-Acetylornithine <=> L-Ornithine. N-Acetylornithine + H2O <=> Acetate + L-Ornithine (R00669, EC 3.5.1.16). Catalysed by acetylornithine deacetylase: argE (AADG42_17770).
- Ethanol <=> Acetaldehyde. Ethanol + NADP+ <=> Acetaldehyde + NADPH + H+ (R00746, EC 1.1.1.2). Catalysed by alcohol dehydrogenase (NADP+): AADG42_17345.
- Ethanol <=> Acetaldehyde. Ethanol + NAD+ <=> Acetaldehyde + NADH + H+ (R00754, EC 1.1.1.1). Catalysed by alcohol dehydrogenase: AADG42_10740; alcohol dehydrogenase, propanol-preferring: AADG42_06000.
- 5-Phosphoribosylamine <=> 5-Phospho-alpha-D-ribose 1-diphosphate. 5-Phosphoribosylamine + Diphosphate + L-Glutamate <=> L-Glutamine + 5-Phospho-alpha-D-ribose 1-diphosphate + H2O (R01072, EC 2.4.2.14). Catalysed by amidophosphoribosyltransferase: purF (AADG42_01790).
- L-Leucine <=> 4-Methyl-2-oxopentanoate. L-Leucine + 2-Oxoglutarate <=> 4-Methyl-2-oxopentanoate + L-Glutamate (R01090, EC 2.6.1.42). Catalysed by branched-chain amino acid aminotransferase: AADG42_03050, AADG42_11170, AADG42_11975.
- Butanoyl-CoA <=> Crotonoyl-CoA. Butanoyl-CoA + FAD <=> FADH2 + Crotonoyl-CoA (R01175, EC 1.3.8.7). Catalysed by acyl-CoA dehydrogenase: AADG42_01655.
- beta-D-Glucose <=> beta-D-Glucose 6-phosphate. ATP + beta-D-Glucose <=> ADP + beta-D-Glucose 6-phosphate (R01600, EC 2.7.1.2). Catalysed by glucokinase: AADG42_07075.
- beta-D-Glucose <=> beta-D-Glucose 6-phosphate. Polyphosphate + beta-D-Glucose <=> Polyphosphate + beta-D-Glucose 6-phosphate (R02187, EC 2.7.1.63). Catalysed by polyphosphate glucokinase: AADG42_00345.
- Apo-[acyl-carrier protein] <=> Acyl-carrier protein. CoA + Apo-[acyl-carrier protein] <=> Adenosine 3',5'-bisphosphate + Acyl-carrier protein (R01625, EC 2.7.8.7). Catalysed by holo-[acyl-carrier protein] synthase: AADG42_16355.
- alpha-D-Glucose <=> alpha-D-Glucose 6-phosphate. ATP + alpha-D-Glucose <=> ADP + alpha-D-Glucose 6-phosphate (R01786, EC 2.7.1.2). Catalysed by glucokinase: AADG42_07075.
- alpha-D-Glucose <=> alpha-D-Glucose 6-phosphate. Polyphosphate + alpha-D-Glucose <=> Polyphosphate + alpha-D-Glucose 6-phosphate (R02189, EC 2.7.1.63). Catalysed by polyphosphate glucokinase: AADG42_00345.
- N-Acetylornithine <=> N-Acetyl-L-glutamate 5-semialdehyde. N-Acetylornithine + 2-Oxoglutarate <=> N-Acetyl-L-glutamate 5-semialdehyde + L-Glutamate (R02283, EC 2.6.1.11). Catalysed by acetylornithine/N-succinyldiaminopimelate aminotransferase: AADG42_12245.
- Prunasin <=> Mandelonitrile. Prunasin + H2O <=> Mandelonitrile + D-Glucose (R02558, EC 3.2.1.21). Catalysed by beta-glucosidase: AADG42_15440, AADG42_15750.
- Long-chain alcohol <=> Wax ester. Long-chain acyl-CoA + Long-chain alcohol <=> CoA + Wax ester (R13459, EC 2.3.1.75). Catalysed by wax synthase / diacylglycerol O-acyltransferase: AADG42_08025.
- Prunasin <=> Amygdalin. Prunasin + D-Glucose <=> Amygdalin + H2O (R02985, EC 3.2.1.21). Catalysed by beta-glucosidase: AADG42_15440, AADG42_15750.
- (S)-3-Hydroxybutanoyl-CoA <=> Crotonoyl-CoA. (S)-3-Hydroxybutanoyl-CoA <=> Crotonoyl-CoA + H2O (R03026, EC 4.2.1.150). Catalysed by short-chain-enoyl-CoA hydratase: AADG42_01685.
- (S)-2-Methylbutanoyl-CoA <=> 2-Methylbut-2-enoyl-CoA. (S)-2-Methylbutanoyl-CoA + Acceptor <=> 2-Methylbut-2-enoyl-CoA + Reduced acceptor (R03172, EC 1.3.8.5, 1.3.8.7). Catalysed by acyl-CoA dehydrogenase: AADG42_01655; short-chain 2-methylacyl-CoA dehydrogenase: AADG42_19060.
- Links (S)-2-Methylbutanoyl-CoA and CoA. (S)-2-Methylbutanoyl-CoA + Enzyme N6-(dihydrolipoyl)lysine <=> CoA + [Dihydrolipoyllysine-residue (2-methylpropanoyl)transferase] S-(2-methylbutanoyl)dihydrolipoyllysine (R03174, EC 2.3.1.168). Catalysed by 2-oxoisovalerate dehydrogenase E2 component (dihydrolipoyl transacylase): AADG42_00110, AADG42_12920.
- 5-Phosphoribosylamine <=> 5'-Phosphoribosylglycinamide. ATP + 5-Phosphoribosylamine + Glycine <=> ADP + Orthophosphate + 5'-Phosphoribosylglycinamide (R04144, EC 6.3.4.13). Catalysed by phosphoribosylamine---glycine ligase: purD (AADG42_01465).
- 5'-Phosphoribosylglycinamide <=> 5'-Phosphoribosyl-N-formylglycinamide. 10-Formyltetrahydrofolate + 5'-Phosphoribosylglycinamide <=> Tetrahydrofolate + 5'-Phosphoribosyl-N-formylglycinamide (R04325, EC 2.1.2.2). Catalysed by phosphoribosylglycinamide formyltransferase 1: purN (AADG42_16075).
- 5'-Phosphoribosyl-N-formylglycinamide <=> 2-(Formamido)-N1-(5'-phosphoribosyl)acetamidine. ATP + 5'-Phosphoribosyl-N-formylglycinamide + L-Glutamine + H2O <=> ADP + Orthophosphate + 2-(Formamido)-N1-(5'-phosphoribosyl)acetamidine + L-Glutamate (R04463, EC 6.3.5.3). Catalysed by phosphoribosylformylglycinamidine synthase: purL (AADG42_11235); phosphoribosylformylglycinamidine synthase subunit PurQ / glutaminase: AADG42_01510; phosphoribosylformylglycinamidine synthase subunit PurL: AADG42_01520.
- 2-(Formamido)-N1-(5'-phosphoribosyl)acetamidine <=> Aminoimidazole ribotide. ATP + 2-(Formamido)-N1-(5'-phosphoribosyl)acetamidine <=> ADP + Orthophosphate + Aminoimidazole ribotide (R04208, EC 6.3.3.1). Catalysed by phosphoribosylformylglycinamidine cyclo-ligase: purM (AADG42_01795).
- Aminoimidazole ribotide <=> 5-Carboxyamino-1-(5-phospho-D-ribosyl)imidazole. ATP + Aminoimidazole ribotide + HCO3- <=> ADP + Orthophosphate + 5-Carboxyamino-1-(5-phospho-D-ribosyl)imidazole (R07404, EC 6.3.4.18). Catalysed by 5-(carboxyamino)imidazole ribonucleotide synthase: AADG42_06155.
- 5-Carboxyamino-1-(5-phospho-D-ribosyl)imidazole <=> 1-(5-Phospho-D-ribosyl)-5-amino-4-imidazolecarboxylate (R07405, EC 5.4.99.18). Catalysed by 5-(carboxyamino)imidazole ribonucleotide mutase: purE (AADG42_06160).
- 1-(5'-Phosphoribosyl)-5-amino-4-(N-succinocarboxamide)-imidazole <=> 1-(5'-Phosphoribosyl)-5-amino-4-imidazolecarboxamide. 1-(5'-Phosphoribosyl)-5-amino-4-(N-succinocarboxamide)-imidazole <=> Fumarate + 1-(5'-Phosphoribosyl)-5-amino-4-imidazolecarboxamide (R04559, EC 4.3.2.2). Catalysed by adenylosuccinate lyase: purB (AADG42_01470).
- 1-(5'-Phosphoribosyl)-5-amino-4-imidazolecarboxamide <=> 1-(5'-Phosphoribosyl)-5-formamido-4-imidazolecarboxamide. 10-Formyltetrahydrofolate + 1-(5'-Phosphoribosyl)-5-amino-4-imidazolecarboxamide <=> Tetrahydrofolate + 1-(5'-Phosphoribosyl)-5-formamido-4-imidazolecarboxamide (R04560, EC 2.1.2.3). Catalysed by phosphoribosylaminoimidazolecarboxamide formyltransferase / IMP cyclohydrolase: purH.
- 2-Octaprenyl-6-methoxy-1,4-benzoquinone <=> 2-Octaprenyl-3-methyl-6-methoxy-1,4-benzoquinone. 2-Octaprenyl-6-methoxy-1,4-benzoquinone + S-Adenosyl-L-methionine <=> 2-Octaprenyl-3-methyl-6-methoxy-1,4-benzoquinone + S-Adenosyl-L-homocysteine (R04990). Catalysed by demethylmenaquinone methyltransferase / 2-methoxy-6-polyprenyl-1,4-benzoquinol methylase: AADG42_17030.
- Very-long-chain acyl-CoA <=> Very-long-chain alpha-carboxyacyl-CoA. ATP + Very-long-chain acyl-CoA + HCO3- <=> ADP + Orthophosphate + Very-long-chain alpha-carboxyacyl-CoA (R13256, EC 6.4.1.-). Catalysed by acetyl-CoA/propionyl-CoA/long-chain acyl-CoA carboxylase, biotin carboxylase, biotin carboxyl carrier protein: AADG42_06040; propionyl-CoA/long-chain acyl-CoA carboxylase carboxyl transferase subunit: AADG42_06115; acyl-CoA carboxylase epsilon subunit: AADG42_06110.
- Links Very-long-chain acyl-[acyl-carrier protein] and Very-long-chain trans-2-enoyl-[acyl-carrier protein]. Very-long-chain acyl-[acyl-carrier protein] + NAD+ <=> Very-long-chain trans-2-enoyl-[acyl-carrier protein] + NADH + H+ (R13265, EC 1.3.1.118). Catalysed by meromycolic acid enoyl-[acyl-carrier protein] reductase: fabI.
- UDP-glucose <=> D-Glucose 1-phosphate. UTP + D-Glucose 1-phosphate <=> Diphosphate + UDP-glucose (R00289, EC 2.7.7.9). Catalysed by UTP--glucose-1-phosphate uridylyltransferase: AADG42_05660.
- D-Fructose <=> D-Fructose 6-phosphate. ATP + D-Fructose <=> ADP + D-Fructose 6-phosphate (R00760, EC 2.7.1.4). Catalysed by fructokinase: AADG42_07120.
- Sucrose <=> D-Fructose. Sucrose + H2O <=> D-Fructose + D-Glucose (R00801, EC 3.2.1.20). Catalysed by alpha-glucosidase: AADG42_06690.
- UDP-glucose <=> alpha,alpha'-Trehalose 6-phosphate. UDP-glucose + alpha-D-Glucose 6-phosphate <=> UDP + alpha,alpha'-Trehalose 6-phosphate (R02737, EC 2.4.1.15). Catalysed by trehalose 6-phosphate synthase: AADG42_17445.
- alpha,alpha'-Trehalose 6-phosphate <=> alpha,alpha-Trehalose. alpha,alpha'-Trehalose 6-phosphate + H2O <=> alpha,alpha-Trehalose + Orthophosphate (R02778, EC 3.1.3.12). Catalysed by trehalose 6-phosphate phosphatase: otsB (AADG42_17450).
- (S)-3-Methyl-2-oxopentanoic acid + Enzyme N6-(lipoyl)lysine <=> [Dihydrolipoyllysine-residue (2-methylpropanoyl)transferase] S-(2-methylbutanoyl)dihydrolipoyllysine + CO2 (R04225, EC 1.2.4.4). Catalysed by 2-oxoisovalerate dehydrogenase E1 component subunit alpha: AADG42_00100, AADG42_12930; 2-oxoisovalerate dehydrogenase E1 component subunit beta: AADG42_00105, AADG42_12925.
- Prephytoene diphosphate <=> all-trans-Phytoene + Diphosphate (R07270, EC 2.5.1.32). Catalysed by 15-cis-phytoene synthase: AADG42_02700.
- Enzyme N6-(dihydrolipoyl)lysine + NAD+ <=> Enzyme N6-(lipoyl)lysine + NADH + H+ (R07618, EC 1.8.1.4). Catalysed by dihydrolipoyl dehydrogenase: lpdA.
- Long-chain acyl-[acyl-carrier protein] + NAD+ <=> Long-chain trans-2-enoyl-[acyl-carrier protein] + NADH + H+ (R13261, EC 1.3.1.118). Catalysed by meromycolic acid enoyl-[acyl-carrier protein] reductase: fabI.

## Other genes on the map
- ppdK (AADG42_00620): (GenBank) pyruvate, phosphate dikinase [K01006; EC 2.7.9.1]

The pathway described above: Biosynthesis of secondary metabolites - Ammonicoccus fulvus
KEGG pathway afuv01110

## Modules complete in this genome
- Valine/isoleucine biosynthesis, pyruvate => valine / 2-oxobutanoate => isoleucine (M00019)
- Cysteine biosynthesis, serine => cysteine (M00021)
- Phenylalanine biosynthesis, chorismate => phenylpyruvate => phenylalanine (M00024)
- Histidine biosynthesis, PRPP => histidine (M00026)
- Glyoxylate cycle (M00012)
- Threonine biosynthesis, aspartate => homoserine => threonine (M00018)
- Heme biosynthesis, plants and bacteria, glutamate => heme (M00121)
- Lycopene biosynthesis, geranylgeranyl-PP => lycopene (M00097)
- Leucine biosynthesis, 2-oxoisovalerate => 2-oxoisocaproate (M00432)
- Siroheme biosynthesis, glutamyl-tRNA => siroheme (M00846)
